One subsystem of Cylindrospermopsis_SEED_model (TZhang-ui/cyanobacteria-thermal-boundaries), a genome-scale metabolic model of an organism or community that the file does not name: 5 reactions and 1 gene.
The model file names no subsystems; reactions are grouped by the subsystem or pathway that their identifiers have in BiGG, VMH, KEGG or MetaCyc, so a group may be only a fragment of its pathway.

1. rxn04723, EC 1.2.1.-
   H2O + NAD + 3-Methylsalicylaldehyde <-> NADH + 2 H+ + 3-Methylsalicylate  (cytosol_0)
   Genes: HGD76_22445

2. rxn04737, EC 1.2.1.-
   H2O + NAD + 2-Naphthaldehyde <-> NADH + 2 H+ + 2-Naphthoic acid  (cytosol_0)
   Genes: HGD76_22445

3. rxn04727, EC 1.2.1.-
   H2O + NAD + 1-Naphthaldehyde <-> NADH + 2 H+ + 1-Naphthoic acid  (cytosol_0)
   Genes: HGD76_22445

4. salicylaldehyde:NAD+ oxidoreductase, EC 1.2.1.-, 1.2.1.65
   H2O + NAD + Salicylaldehyde <-> NADH + 2 H+ + SALC  (cytosol_0)
   Genes: HGD76_22445

5. rxn04744, EC 1.2.1.-
   H2O + NAD + 4-Hydroxymethylsalicylaldehyde <-> NADH + 2 H+ + 4-Hydroxymethylsalicylate  (cytosol_0)
   Genes: HGD76_22445

Subsystem: Naphthalene degradation